# Vitamin B6 metabolism - Salmonella enterica subsp. enterica serovar Enteritidis EC20090332
KEGG pathway senv00750
Organism: Salmonella enterica subsp. enterica serovar Enteritidis EC20090332 (Prokaryotes > Bacteria > Enterobacteria > Salmonella)
Genes are placed on KEGG's reference pathway by orthology. The organism may not use every step.
Class: Metabolism > Metabolism of cofactors and vitamins

Pyridoxal phosphate biosynthesis, erythrose-4P => pyridoxal-P (module M00124, complete in this genome)
1. D-Erythrose 4-phosphate <=> 4-Phospho-D-erythronate. D-Erythrose 4-phosphate + NAD+ + H2O <=> 4-Phospho-D-erythronate + NADH + H+ (R01825, EC 1.2.1.72). Catalysed by D-erythrose 4-phosphate dehydrogenase: gapA (AU39_14810).
2. 4-Phospho-D-erythronate <=> 2-Oxo-3-hydroxy-4-phosphobutanoate. 4-Phospho-D-erythronate + NAD+ <=> 2-Oxo-3-hydroxy-4-phosphobutanoate + NADH + H+ (R04210, EC 1.1.1.290). Catalysed by erythronate-4-phosphate dehydrogenase: AU39_11910.
3. 2-Oxo-3-hydroxy-4-phosphobutanoate <=> O-Phospho-4-hydroxy-L-threonine. O-Phospho-4-hydroxy-L-threonine + 2-Oxoglutarate <=> 2-Oxo-3-hydroxy-4-phosphobutanoate + L-Glutamate (R05085, EC 2.6.1.52). Catalysed by phosphoserine aminotransferase: AU39_04560.
4. O-Phospho-4-hydroxy-L-threonine => 2-Amino-3-oxo-4-phosphonooxybutyrate. O-Phospho-4-hydroxy-L-threonine + NAD+ <=> 2-Amino-3-oxo-4-phosphonooxybutyrate + NADH + H+ (R05681, EC 1.1.1.262). Catalysed by 4-hydroxythreonine-4-phosphate dehydrogenase: pdxA (AU39_00455).
5. 2-Amino-3-oxo-4-phosphonooxybutyrate => 3-Amino-2-oxopropyl phosphate. 2-Amino-3-oxo-4-phosphonooxybutyrate <=> 3-Amino-2-oxopropyl phosphate + CO2 (R07406, EC 1.1.1.262). Catalysed by 4-hydroxythreonine-4-phosphate dehydrogenase: pdxA.
6. 3-Amino-2-oxopropyl phosphate => Pyridoxine phosphate. 3-Amino-2-oxopropyl phosphate + 1-Deoxy-D-xylulose 5-phosphate <=> Pyridoxine phosphate + Orthophosphate + 2 H2O (R05838, EC 2.6.99.2). Catalysed by pyridoxine 5-phosphate synthase: AU39_12965.
7. Pyridoxine phosphate => Pyridoxal phosphate. Pyridoxine phosphate + Oxygen <=> Hydrogen peroxide + Pyridoxal phosphate (R00278, EC 1.4.3.5). Catalysed by pyridoxamine 5'-phosphate oxidase: AU39_08290.

Further reactions
- O-Phospho-4-hydroxy-L-threonine => 4-Hydroxy-L-threonine. O-Phospho-4-hydroxy-L-threonine + H2O <=> 4-Hydroxy-L-threonine + Orthophosphate (R05086, EC 4.2.3.1). Catalysed by threonine synthase: AU39_00010.
- Pyridoxal => Pyridoxal phosphate. ATP + Pyridoxal <=> ADP + Pyridoxal phosphate (R00174, EC 2.7.1.35). Catalysed by pyridoxine kinase: AU39_08280, pdxK (AU39_12270).
- Pyridoxine <=> Pyridoxal. Pyridoxine + Oxygen <=> Pyridoxal + Hydrogen peroxide (R01711, EC 1.4.3.5). Catalysed by pyridoxamine 5'-phosphate oxidase: AU39_08290.
- Pyridoxine => Pyridoxine phosphate. ATP + Pyridoxine <=> ADP + Pyridoxine phosphate (R01909, EC 2.7.1.35). Catalysed by pyridoxine kinase: AU39_08280, pdxK.
- Pyridoxamine phosphate => Pyridoxal phosphate. Pyridoxamine phosphate + H2O + Oxygen <=> Pyridoxal phosphate + Ammonia + Hydrogen peroxide (R00277, EC 1.4.3.5). Catalysed by pyridoxamine 5'-phosphate oxidase: AU39_08290.
- Pyridoxamine <=> Pyridoxal. Pyridoxamine + H2O + Oxygen <=> Pyridoxal + Ammonia + Hydrogen peroxide (R01710, EC 1.4.3.5). Catalysed by pyridoxamine 5'-phosphate oxidase: AU39_08290.
- Pyridoxamine => Pyridoxamine phosphate. ATP + Pyridoxamine <=> ADP + Pyridoxamine phosphate (R02493, EC 2.7.1.35). Catalysed by pyridoxine kinase: AU39_08280, pdxK.

Modules complete in this genome
- Pyridoxal phosphate biosynthesis, erythrose-4P => pyridoxal-P (M00124)
